One subsystem of GCA_025147485.1 (dienerlab/2026_strain_course), a genome-scale metabolic model of an organism or community that the file does not name: 4 reactions and 5 genes.

1. ATP phosphohydrolase (protein-secreting), EC 7.1.2.2
   H2O + ATP -> H+ + ADP + Phosphate  (cytosol)
   Genes: CP102263_1_2804 or CP102263_1_3194 or CP102263_1_2379

2. UDP-N-acetyl-D-glucosamine 2-epimerase, EC 5.1.3.14
   H2O + UDP-N-acetylglucosamine -> UDP + N-Acetyl-D-mannosamine  (cytosol)

3. UDP-N-acetyl-D-glucosamine 2-epimerase, EC 5.1.3.14
   UDP-N-acetylglucosamine <-> UDP-N-acetyl-D-mannosamine  (cytosol)
   Genes: CP102263_1_1834 or CP102263_1_2438

4. N-acetyl-D-mannosamine N-acetylmannosaminohydrolase, EC 5.1.3.14
   H2O + UDP-N-acetyl-D-mannosamine -> UDP + N-Acetyl-D-mannosamine  (cytosol)
   Genes: CP102263_1_1834 or CP102263_1_2438

Subsystem: poly(glycerol phosphate) wall teichoic acid biosynthesis